Lipopolysaccharide biosynthesis in an organism or community that the file does not name
Subsystem of bin_151 (hariszaf/microbetag), a genome-scale metabolic model of an organism or community that the file does not name. It holds 13 reactions and 18 genes.
The model file names no subsystems; reactions are grouped by the subsystem or pathway that their identifiers have in BiGG, VMH, KEGG or MetaCyc, so a group may be only a fragment of its pathway.

1. ATP:2,3,2',3'-tetrakis(3-hydroxytetradecanoyl)-D-glucosaminyl-beta-D-1,6-glucosaminyl-alpha-phosphate 4-O'-phosphotransferase, EC 2.7.1.130
   Lipid A disaccharide + ATP -> Lipid IV(A) + ADP + H+  (cytosol)
   Genes: bin_151.peg.1475

2. CMP-3-deoxy-D-manno-oct-2-ulosonate:lipid IVA 3-deoxy-D-manno-oct-2-ulosonate transferase, EC 2.4.99.12
   CMP-KDO + Lipid IV(A) <-> CMP + H+ + KDO-lipid IV(A)  (cytosol)
   Genes: bin_151.peg.2195 or bin_151.peg.2196 or bin_151.peg.2189

3. CMP-3-deoxy-D-manno-oct-2-ulosonate:(KDO)-lipid IVA 3-deoxy-D-manno-oct-2-ulosonate transferase, EC 2.4.99.13
   KDO-lipid IV(A) + CMP-KDO <-> CMP + H+ + kdo2-lipid iva  (cytosol)
   Genes: bin_151.peg.2195 or bin_151.peg.2196 or bin_151.peg.2189

4. Endotoxin Synthesis (lauroyl transferase), EC 2.3.1.-, 2.3.1.241
   kdo2-lipid iva + Dodecanoyl-ACP -> Lauroyl-KDO2-lipid IV(A) + ACP  (cytosol)
   Genes: bin_151.peg.2197

5. phosphoenolpyruvate:D-arabinose-5-phosphate C-(1-carboxyvinyl)transferase (phosphate-hydrolysing, 2-carboxy-2-oxoethyl-forming), EC 2.5.1.55, 4.1.2.16
   H2O + Phosphoenolpyruvate + D-Arabinose5-phosphate -> 3-Deoxy-D-manno-octulosonate8-phosphate + Phosphate  (cytosol)
   Genes: bin_151.peg.2199

6. 3-Deoxy-D-manno-octulosonate-8-phosphate 8-phosphohydrolase, EC 3.1.3.45
   H2O + 3-Deoxy-D-manno-octulosonate8-phosphate -> KDO + Phosphate  (cytosol)
   Genes: bin_151.peg.2705

7. CTP:3-deoxy-D-manno-octulosonate cytidylyltransferase, EC 2.7.7.38
   CTP + KDO -> CMP-KDO + PPi + H+  (cytosol)
   Genes: bin_151.peg.2200 or bin_151.peg.1476

8. ATP:D-glycero-beta-D-manno-heptose 7-phosphate 1-phosphotransferase, EC 2.7.1.167
   D-Glycero-D-manno-heptose7-phosphate + ATP -> D-Glycero-D-manno-heptose1-7-bisphosphate + ADP + H+  (cytosol)
   Genes: bin_151.peg.371 or bin_151.peg.372 or bin_151.peg.371 or bin_151.peg.372

9. ATP:D-glycero-beta-D-manno-heptose 1-phosphate adenylyltransferase, EC 2.7.7.70
   D-Glycero-D-manno-heptose1-phosphate + ATP -> ADP-D-glycero-D-manno-heptose + PPi  (cytosol)
   Genes: bin_151.peg.371 or bin_151.peg.372 or bin_151.peg.371 or bin_151.peg.372

10. (R)-3-Hydroxytetradecanoly-[acyl-carrier-protein]:UDP-N-acetyl-glucosamine 3-O-(3-hydroxytetradecanoyl)transferase, EC 2.3.1.129
   UDP-N-acetylglucosamine + H+ + HMA -> UDP-3-O-(beta-hydroxymyristoyl)-N-acetylglucosamine + ACP  (cytosol)
   Genes: bin_151.peg.324 or bin_151.peg.2641 or bin_151.peg.1111 or bin_151.peg.524

11. UDP-3-O-[(3R)-3-hydroxymyristoyl]-N-acetylglucosamine amidohydrolase, EC 3.5.1.108
   UDP-3-O-(beta-hydroxymyristoyl)-N-acetylglucosamine + H2O <-> Acetate + UDP-3-O-(beta-hydroxymyristoyl)-D-glucosamine  (cytosol)
   Genes: bin_151.peg.1113

12. (3R)-3-hydroxymyristoyl-[acyl-carrier protein]:UDP-3-O-[(3R)-3-hydroxymyristoyl]-alpha-D-glucosamine N-acetyltransferase, EC 2.3.1.191
   UDP-3-O-(beta-hydroxymyristoyl)-D-glucosamine + HMA -> UDP-2,3-bis(3-hydroxytetradecanoyl)glucosamine + ACP  (cytosol)
   Genes: bin_151.peg.97

13. UDP-2,3-bis[(3R)-3-hydroxymyristoyl]-alpha-D-glucosamine 2,3-bis[(3R)-3-hydroxymyristoyl]-beta-D-glucosaminyl 1-phosphate phosphohydrolase, EC 3.6.1.54
   H2O + UDP-2,3-bis(3-hydroxytetradecanoyl)glucosamine -> Lipid X + 2 H+ + UMP  (cytosol)
   Genes: bin_151.peg.2640

Genes: bin_151.peg.1475, bin_151.peg.2199, bin_151.peg.371, bin_151.peg.372, bin_151.peg.2705, bin_151.peg.97, bin_151.peg.1113, bin_151.peg.2200, bin_151.peg.1476, bin_151.peg.2197, bin_151.peg.2195, bin_151.peg.2196, bin_151.peg.2189, bin_151.peg.324, bin_151.peg.2641, bin_151.peg.1111, bin_151.peg.524, bin_151.peg.2640